Model Exported from COBRA Toolbox (Ampholyt/ppa-yli-comparison): Thiamine metabolism
Organism: Yarrowia lipolytica CLIB122
9 reactions and 4 genes.

1. thiamin phosphatase (1033)
   H2O + TMP → phosphate + thiamine  (cytoplasm)
   Genes: YALI0C06930g

2. hydroxyethylthiazole kinase (556)
   ATP + 5-(2-hydroxyethyl)-4-methylthiazole → H+_p+1 + ADP + 4-methyl-5-(2-phosphonooxyethyl)thiazole  (cytoplasm)
   Genes: YALI0C15554g

3. thiamine-phosphate diphosphorylase (1036)
   H+_p+1 + 4-methyl-5-(2-phosphonooxyethyl)thiazole + 4-amino-2-methyl-5-diphosphomethylpyrimidine → diphosphate + TMP  (cytoplasm)
   Genes: YALI0C15554g

4. thiamin phosphatase (2064)
   H2O + TMP → phosphate + thiamine  (cytoplasm)

5. thiamine diphosphokinase (1034)
   ATP + thiamine → H+_p+1 + AMP + TDP  (cytoplasm)
   Genes: YALI0E21351g

6. thiamine-diphosphate kinase (1035)
   ATP + TDP → ADP + TTP  (cytoplasm)
   Genes: YALI0E21351g

7. thiaminase (2065)
   H2O + thiamine → H+_p+1 + 5-(2-hydroxyethyl)-4-methylthiazole + 4-amino-5-hydroxymethyl-2-methylpyrimidine  (cytoplasm)

8. hydroxymethylpyrimidine kinase (ATP) (561)
   ATP + 4-amino-5-hydroxymethyl-2-methylpyrimidine → H+_p+1 + ADP + 4-amino-2-methyl-5-phosphomethylpyrimidine  (cytoplasm)
   Genes: YALI0E04224g

9. phosphomethylpyrimidine kinase (903)
   ATP + 4-amino-2-methyl-5-phosphomethylpyrimidine → ADP + 4-amino-2-methyl-5-diphosphomethylpyrimidine  (cytoplasm)
   Genes: YALI0E04224g